Path2Models BMID000000140448: Ascorbate and aldarate metabolism
Organism: Coriobacterium glomerans (strain ATCC 49209 / DSM 20642 / JCM 10262 / PW2)
9 reactions and 24 genes.
The model assigns no subsystems; reactions are grouped by the KEGG pathway of their KEGG reaction, so a group may be only a fragment of its pathway. Arrows are two-way because the pipeline did not curate directions.

1. L-ribulose-5-phosphate 4-epimerase, EC 5.1.3.4
   D-xylulose 5-phosphate(2-) <=> L-ribulose 5-phosphate(2-)  (intracellular)
   Genes: Corgl_0364 or MetaCyc_GH6A_374_MONOMER
   KEGG R05850

2. L-ribulose-5-phosphate 3-epimerase, EC 5.-.-.-, 5.1.3.1, 5.1.3.22
   L-xylulose 5-phosphate(2-) <=> L-ribulose 5-phosphate(2-)  (intracellular)
   Genes: Corgl_0485 or MetaCyc_GH6A_498_MONOMER
   KEGG R03244

3. R07671, EC 2.7.1.69
   ascorbate + Protein N(pi)-phospho-L-histidine <=> Protein histidine + L-ascorbate-6-phosphate  (intracellular)
   Genes: Corgl_0111 or Corgl_0112 or Corgl_0113 or Corgl_0480 or Corgl_0481 or Corgl_0482 or Corgl_0566 or Corgl_0673 or Corgl_0674 or Corgl_0675 or Corgl_1516 or Corgl_1518
   KEGG R07671

4. R07677, EC 3.1.1.-
   H2O + L-ascorbate-6-phosphate <=> H(+) + 3-dehydro-L-gulonate 6-phosphate  (intracellular)
   Genes: Corgl_0484 or MetaCyc_GH6A_497_MONOMER or MetaCyc_GH6A_1564_MONOMER
   KEGG R07677

5. 3-dehydro-L-gulonate-6-phosphate carboxy-lyase, EC 4.1.1.85
   H(+) + 3-dehydro-L-gulonate 6-phosphate <=> L-xylulose 5-phosphate(2-) + CO(2)  (intracellular)
   KEGG R07125

6. D-glucarate hydro-lyase, EC 4.2.1.40
   H2O + 2-dehydro-3-deoxy-D-glucarate(2-) <=> D-glucarate  (intracellular)
   Genes: Corgl_1345
   KEGG R08056

7. D-Glucarate hydro-lyase, EC 4.2.1.40
   H2O + 5-dehydro-4-deoxy-D-glucarate(2-) <=> D-glucarate  (intracellular)
   Genes: Corgl_1345 or MetaCyc_GH6A_1386_MONOMER or MetaCyc_GH6A_1387_MONOMER
   KEGG R02752

8. 5-Dehydro-4-deoxy-D-glucarate tartronate-semialdehyde-lyase, EC 4.1.2.20
   pyruvate + 2-hydroxy-3-oxopropanoate <=> 5-dehydro-4-deoxy-D-glucarate(2-)  (intracellular)
   KEGG R02754

9. galactarate hydro-lyase (5-dehydro-4-deoxy-D-glucarate-forming), EC 4.2.1.42
   H2O + 5-dehydro-4-deoxy-D-glucarate(2-) <=> D-galactarate  (intracellular)
   Genes: Corgl_1348 or MetaCyc_GH6A_1389_MONOMER
   KEGG R05608

Genes: Corgl_0364, MetaCyc_GH6A_374_MONOMER, Corgl_0111, Corgl_0112, Corgl_0113, Corgl_0480, Corgl_0481, Corgl_0482, Corgl_0566, Corgl_0673, Corgl_0674, Corgl_0675, Corgl_1516, Corgl_1518, Corgl_0484, MetaCyc_GH6A_497_MONOMER, MetaCyc_GH6A_1564_MONOMER, Corgl_0485, MetaCyc_GH6A_498_MONOMER, Corgl_1345, MetaCyc_GH6A_1386_MONOMER, MetaCyc_GH6A_1387_MONOMER, Corgl_1348, MetaCyc_GH6A_1389_MONOMER